Cardiolipin Biosynthesis CL(a-13:0/i-13:0/18:2(9Z,11Z)/25:0) (PW448105)

Organism: Mus musculus
Category: Metabolic
Propagated by homology from PW386344

Description:
Cardiolipin (CL) is an important component of the inner mitochondrial membrane where it constitutes about 20% of the total lipid composition. It is essential for the optimal function of numerous enzymes that are involved in mitochondrial energy metabolism (Wikipedia). Cardiolipin biosynthesis occurs mainly in the mitochondria, but there also exists an alternative synthesis route for CDP-diacylglycerol that takes place in the endoplasmic reticulum. This second route may supplement this pathway. All membrane-localized enzymes are coloured dark green in the image. First, dihydroxyacetone phosphate (or glycerone phosphate) from glycolysis is used by the cytosolic enzyme glycerol-3-phosphate dehydrogenase [NAD(+)] to synthesize sn-glycerol 3-phosphate. Second, the mitochondrial outer membrane enzyme glycerol-3-phosphate acyltransferase esterifies an acyl-group to the sn-1 position of sn-glycerol 3-phosphate to form 1-acyl-sn-glycerol 3-phosphate (lysophosphatidic acid or LPA). Third, the enzyme 1-acyl-sn-glycerol-3-phosphate acyltransferase converts LPA into phosphatidic acid (PA or 1,2-diacyl-sn-glycerol 3-phosphate) by esterifying an acyl-group to the sn-2 position of the glycerol backbone. PA is then transferred to the inner mitochondrial membrane to continue cardiolipin synthesis. Fourth, magnesium-dependent phosphatidate cytidylyltransferase catalyzes the conversion of PA into CDP-diacylglycerol. Fifth, CDP-diacylglycerol--glycerol-3-phosphate 3-phosphatidyltransferase synthesizes phosphatidylglycerophosphate (PGP). Sixth, phosphatidylglycerophosphatase and protein-tyrosine phosphatase dephosphorylates PGP to form phosphatidylglycerol (PG). Last, cardiolipin synthase catalyzes the synthesis of cardiolipin by transferring a phosphatidyl group from a second CDP-diacylglycerol to PG. It requires a divalent metal cation cofactor.

Proteins:
Glycerol-3-phosphate dehydrogenase [NAD(+)], cytoplasmic (Gpd1, P13707); Glycerol-3-phosphate dehydrogenase [NAD(+)], cytoplasmic (Gpd1, Q5DTS5); 1-Acyl-sn-glycerol-3-phosphate acyltransferase epsilon (Agpat5, Q9D1E8); 1-acyl-sn-glycerol-3-phosphate acyltransferase epsilon (Agpat5, Q8CGN6); Phosphatidate cytidylyltransferase 2 (Cds2, Q99L43); Phosphatidate cytidylyltransferase 2 (Cds2, Q6NSU1); CDP-diacylglycerol--glycerol-3-phosphate 3-phosphatidyltransferase, mitochondrial (Pgs1, Q8BHF7); CDP-diacylglycerol--glycerol-3-phosphate 3-phosphatidyltransferase, mitochondrial (Pgs1, Q8R4R7); Phosphatidylglycerophosphatase and protein-tyrosine phosphatase 1 (Ptpmt1, Q66GT5); Phosphatidylglycerophosphatase and protein-tyrosine phosphatase 1 (Ptpmt1, Q9D622); Glycerol-3-phosphate acyltransferase; Cardiolipin synthase

Genes in the diagram:
Gpam, Crls1

Metabolites:
Anteisotridecanoyl-CoA; CDP-DG(a-13:0/i-13:0); Coenzyme A; Cytidine monophosphate; Cytidine triphosphate; Dihydroxyacetone phosphate; Glycerol 3-phosphate; Hydrogen Ion; Isotridecanoyl-CoA; LysoPA(a-13:0/0:0); NAD; NADH; PA(a-13:0/i-13:0); PG(16:0/16:0); PGP(a-13:0/i-13:0); Phosphate; Pyrophosphate; Water

Reactions among these elements:
1. Dihydroxyacetone phosphate + NADH => Glycerol 3-phosphate + NAD; catalysed by Glycerol-3-phosphate dehydrogenase [NAD(+)], cytoplasmic (Gpd1)
2. Anteisotridecanoyl-CoA + Glycerol 3-phosphate => Coenzyme A + LysoPA(a-13:0/0:0); catalysed by Glycerol-3-phosphate acyltransferase
3. LysoPA(a-13:0/0:0) + Isotridecanoyl-CoA => PA(a-13:0/i-13:0) + Coenzyme A; catalysed by 1-Acyl-sn-glycerol-3-phosphate acyltransferase epsilon
4. Cytidine triphosphate + PA(a-13:0/i-13:0) => Pyrophosphate + CDP-DG(a-13:0/i-13:0); catalysed by Phosphatidate cytidylyltransferase 2
5. CDP-DG(a-13:0/i-13:0) + Glycerol 3-phosphate => PGP(a-13:0/i-13:0) + Cytidine monophosphate; catalysed by CDP-diacylglycerol--glycerol-3-phosphate 3-phosphatidyltransferase, mitochondrial